One subsystem of B_fragilis_HM_711 (behzadk/ParaGEM), a genome-scale metabolic model of an organism or community that the file does not name: 5 reactions and 2 genes.
The model file names no subsystems; reactions are grouped by the subsystem or pathway that their identifiers have in BiGG, VMH, KEGG or MetaCyc, so a group may be only a fragment of its pathway.

reaction | equation | compartment | EC | gene rule | PMID
3 4 dihydroxyphenylacetate 2 3 dioxygenase | O2 + 3-4-Dihydroxyphenylacetate => H+ + 2-Hydroxy-5-carboxymethylmuconate-Semialdehyde | cytosol | 1.13.11.15 | EIY92071_1 | -
4 carboxy 2 hydroxymuconate 6 semialdehyde dehydrogenase | H2O + NAD+ + 2-Hydroxy-5-carboxymethylmuconate-Semialdehyde => 2 H+ + NADH + 5-Carboxymethyl-2-hydroxymuconate | cytosol | 1.2.1.60 | - | -
5 carboxy 2 oxohept 3 enedioate decarboxylation | H+ + 5-Carboxy-2-oxohept-3-enedioate => CO2 + 2-Hydroxyhepta-2-4-dienedioate | cytosol | - | EIY88662_1 | -
2hh24dd hydratase | H2O + 2-Hydroxyhepta-2-4-dienedioate => 4-Hydroxy-2-ketopimelate | cytosol | - | - | -
4h2kpi Lyase | 4-Hydroxy-2-ketopimelate => Pyruvate + Succinic semialdehyde | cytosol | 4.1.2.52 | - | -

Subsystem: 4 hydroxyphenylacetate catabolism